L-tyrosine biosynthesis I in an organism or community that the file does not name
Subsystem of HS (PaulineGHG/aucomana), a genome-scale metabolic model of an organism or community that the file does not name. It holds 3 reactions and 7 genes.

- chorismate <=> prephenate in the cytosol. chorismate mutase/prephenate dehydratase, encoded by (CP000802_1_2747) or (CP000802_1_2746).
- prephenate + NAD+ => 3-(4-hydroxyphenyl)pyruvate + CO2 + NADH in the cytosol. chorismate mutase/prephenate dehydrogenase, encoded by CP000802_1_2747.
- L-tyrosine + 2-oxoglutarate <=> 3-(4-hydroxyphenyl)pyruvate + L-glutamate in the cytosol. aspartate transaminase, encoded by (CP000802_1_1032) or (CP000802_1_2505) or (CP000802_1_1517) or (CP000802_1_4294) or (CP000802_1_2428).